Tyrosine metabolism in Escherichia coli E128010
Subsystem of AGORA2 Escherichia coli E128010, a genome-scale metabolic model of Escherichia coli E128010, version 2.01. It holds 11 reactions and 18 genes.

- 3,4-Dihydroxymandelaldehyde + H+ + NADH <-> 3,4-Dihydroxyphenylethyleneglycol + NAD+ in the cytosol. 3, 4-Dihydroxyphenylethyleneglycol:NAD+ Oxidoreductase (EC 1.1.1.1), encoded by ECE128010_RS16115 or ECE128010_RS17775 or WP_001306295.1 or ECE128010_RS10685 or ECE128010_RS10215 or WP_000737339.1.
- L-Arogenate + NAD+ <-> CO2 + NADH + L-tyrosine in the cytosol. Arogenate dehydrogenase (NAD+) (EC 1.3.1.43), encoded by 670894.3.4520_10_23.peg.
- S-Adenosyl-L-methionine + NADPH + L-tyrosine <-> 5-Deoxyadenosine + H+ + Iminoglycine + L-methionine + NADP+ + p-Cresol in the cytosol. 2-iminoacetate synthase, encoded by 670894.3.2449.peg.
- 2-Oxoglutarate + L-tyrosine <-> 3-(4-hydroxyphenyl)pyruvate + L-glutamate in the cytosol. Tyrosine Transaminase (EC 2.6.1.1, 2.6.1.5, 2.6.1.57, 2.6.1.9), encoded by 670894.3.1607_16.peg or 670894.3.1903_20.peg or 670894.3.4104_21.peg.
- 3-(4-hydroxyphenyl)pyruvate + O2 -> CO2 + homogentisate in the cytosol. 4-Hydroxyphenylpyruvate:Oxygen Oxidoreductase (EC 1.13.11.27), encoded by ECE128010_RS16380 or ECE128010_RS16380.
- 2 3-(4-hydroxyphenyl)pyruvate + O2 -> 2 4-hydroxyphenylacetate + 2 CO2 in the cytosol. 4-Hydroxyphenylpyruvate:oxygen oxidoreductase (decarboxylating), encoded by WP_000815364.1.
- Maleylpyruvate <-> 3-Fumarylpyruvate in the cytosol. 3-Maleylpyruvate cis-trans-isomerase, encoded by WP_000861334.1 or WP_000969363.1.
- NAD+ + Prephenate -> 3-(4-hydroxyphenyl)pyruvate + CO2 + NADH in the cytosol. prephenate dehydrogenase (EC 1.3.1.12), encoded by 670894.3.4520_10_23.peg.
- NADP+ + Prephenate -> 3-(4-hydroxyphenyl)pyruvate + CO2 + NADPH in the cytosol. PrephenateNADP+ oxidoreductase(decarboxylating) (EC 1.3.1.13), encoded by ECE128010_RS03875.
- ATP + H+ + Protein tyrosine <-> Protein Tyrosine Phosphate + ADP in the cytosol. ATP:[protein]-L-tyrosine O-phosphotransferase (receptor-type), encoded by WP_032187945.1.
- H2O + O2 + Tyramine -> (4-hydroxyphenyl)acetaldehyde + Hydrogen peroxide + Ammonium in the cytosol. Tyramine:Oxygen Oxidoreductase (Deaminating) (Flavin-Containing) (Cytosol) (EC 1.4.3.21, 1.4.3.4, 1.4.9.2, 1.4.99.4), encoded by ECE128010_RS23460.